Model Exported from COBRA Toolbox (emilpaulitz/PCM): Water-water cycle (part 62 of 206)
Organism: an organism or community that the file does not name
4779 reactions and 70 genes.

1438. photosystem II, EC 1.10.3.9
   2 H2O, water [chloroplast] + 4 H+, proton [chloroplast] + 4 Photon [chloroplast] + 2 Plastoquinone-9 [chloroplast] + 0.00847227 prot_G00024 [chloroplast] + 0.00585607 prot_G00137 [chloroplast] + 0.00852701 prot_G00232 [chloroplast] + 0.0043989 prot_G00284 [chloroplast] + 0.00411388 prot_G00503 [chloroplast] + 0.00354605 prot_G00579 [chloroplast] + 0.00334461 prot_G00816 [chloroplast] + 0.00747528 prot_G01199 [chloroplast] + 0.0106338 prot_G01365 [chloroplast] + 0.0118793 prot_G01575 [chloroplast] + 0.0162694 prot_G01576 [chloroplast] + 0.0033811 prot_G01664 [chloroplast] + 0.0266649 prot_G01696 [chloroplast] + 0.0144323 prot_P56761 [chloroplast] + 0.00342562 prot_P56779 [chloroplast] + 0.00150243 prot_P56781 [chloroplast] + 0.0025454 prot_P56782 [chloroplast] + 0.00239724 prot_P56790 [chloroplast] + 0.00163125 prot_P60129 [chloroplast] + 0.00139477 prot_P61839 [chloroplast] + 0.00161446 prot_P62095 [chloroplast] + 0.00152104 prot_P62100 [chloroplast] + 0.00138054 prot_P62109 [chloroplast] + 0.00172321 prot_P62113 [chloroplast] => O2, oxygen [chloroplast] + 4 H+, proton [thylakoidLumen] + 2 Plastoquinol-9 [chloroplast]
   Genes: ATTanz_1_CG10110 and ATTanz_1_CG10590 and ATTanz_1_CG10730 and ATTanz_1_CG11260 and ATTanz_1_1G15490 and ATTanz_1_1G42390 and ATTanz_1_1G59910 and ATTanz_1_1G70640 and ATTanz_1_2G14190 and ATTanz_1_2G29960 and ATTanz_1_3G30260 and ATTanz_1_4G14150 and ATTanz_1_5G66040 and AtCg00070 and AtCg00080 and AtCg00220 and AtCg00270 and AtCg00300 and AtCg00550 and AtCg00560 and AtCg00570 and AtCg00580 and AtCg00690 and AtCg00700

1439. photosystem II, EC 1.10.3.9
   2 H2O, water [chloroplast] + 4 H+, proton [chloroplast] + 4 Photon [chloroplast] + 2 Plastoquinone-9 [chloroplast] + 0.00847227 prot_G00024 [chloroplast] + 0.00585607 prot_G00137 [chloroplast] + 0.00852701 prot_G00232 [chloroplast] + 0.0043989 prot_G00284 [chloroplast] + 0.00411388 prot_G00503 [chloroplast] + 0.00354605 prot_G00579 [chloroplast] + 0.00334461 prot_G00816 [chloroplast] + 0.00747528 prot_G01199 [chloroplast] + 0.0106338 prot_G01365 [chloroplast] + 0.0162694 prot_G01576 [chloroplast] + 0.0106965 prot_G01588 [chloroplast] + 0.0033811 prot_G01740 [chloroplast] + 0.014829 prot_G01779 [chloroplast] + 0.0144323 prot_P56761 [chloroplast] + 0.00342562 prot_P56779 [chloroplast] + 0.00150243 prot_P56781 [chloroplast] + 0.0025454 prot_P56782 [chloroplast] + 0.00239724 prot_P56790 [chloroplast] + 0.00163125 prot_P60129 [chloroplast] + 0.00139477 prot_P61839 [chloroplast] + 0.00161446 prot_P62095 [chloroplast] + 0.00152104 prot_P62100 [chloroplast] + 0.00138054 prot_P62109 [chloroplast] + 0.00172321 prot_P62113 [chloroplast] => O2, oxygen [chloroplast] + 4 H+, proton [thylakoidLumen] + 2 Plastoquinol-9 [chloroplast]
   Genes: ATTanz_1_CG10360 and ATTanz_1_CG10430 and ATTanz_1_CG10730 and ATTanz_1_CG11160 and ATTanz_1_1G15490 and ATTanz_1_1G42390 and ATTanz_1_1G59910 and ATTanz_1_1G70640 and ATTanz_1_2G14190 and ATTanz_1_2G29960 and ATTanz_1_3G30260 and ATTanz_1_4G14150 and ATTanz_1_5G66040 and AtCg00070 and AtCg00080 and AtCg00220 and AtCg00270 and AtCg00300 and AtCg00550 and AtCg00560 and AtCg00570 and AtCg00580 and AtCg00690 and AtCg00700

1440. photosystem II, EC 1.10.3.9
   2 H2O, water [chloroplast] + 4 H+, proton [chloroplast] + 4 Photon [chloroplast] + 2 Plastoquinone-9 [chloroplast] + 0.00847227 prot_G00024 [chloroplast] + 0.00585607 prot_G00137 [chloroplast] + 0.00852701 prot_G00232 [chloroplast] + 0.0043989 prot_G00284 [chloroplast] + 0.00411388 prot_G00503 [chloroplast] + 0.00354605 prot_G00579 [chloroplast] + 0.00334461 prot_G00816 [chloroplast] + 0.00747528 prot_G01199 [chloroplast] + 0.0106338 prot_G01365 [chloroplast] + 0.0162694 prot_G01576 [chloroplast] + 0.0266649 prot_G01619 [chloroplast] + 0.0033811 prot_G01664 [chloroplast] + 0.0118793 prot_G01706 [chloroplast] + 0.0144323 prot_P56761 [chloroplast] + 0.00342562 prot_P56779 [chloroplast] + 0.00150243 prot_P56781 [chloroplast] + 0.0025454 prot_P56782 [chloroplast] + 0.00239724 prot_P56790 [chloroplast] + 0.00163125 prot_P60129 [chloroplast] + 0.00139477 prot_P61839 [chloroplast] + 0.00161446 prot_P62095 [chloroplast] + 0.00152104 prot_P62100 [chloroplast] + 0.00138054 prot_P62109 [chloroplast] + 0.00172321 prot_P62113 [chloroplast] => O2, oxygen [chloroplast] + 4 H+, proton [thylakoidLumen] + 2 Plastoquinol-9 [chloroplast]
   Genes: ATTanz_1_CG10190 and ATTanz_1_CG10500 and ATTanz_1_CG10730 and ATTanz_1_CG11260 and ATTanz_1_1G15490 and ATTanz_1_1G42390 and ATTanz_1_1G59910 and ATTanz_1_1G70640 and ATTanz_1_2G14190 and ATTanz_1_2G29960 and ATTanz_1_3G30260 and ATTanz_1_4G14150 and ATTanz_1_5G66040 and AtCg00070 and AtCg00080 and AtCg00220 and AtCg00270 and AtCg00300 and AtCg00550 and AtCg00560 and AtCg00570 and AtCg00580 and AtCg00690 and AtCg00700

1441. photosystem II, EC 1.10.3.9
   2 H2O, water [chloroplast] + 4 H+, proton [chloroplast] + 4 Photon [chloroplast] + 2 Plastoquinone-9 [chloroplast] + 0.00847227 prot_G00024 [chloroplast] + 0.00585607 prot_G00137 [chloroplast] + 0.00852701 prot_G00232 [chloroplast] + 0.0043989 prot_G00284 [chloroplast] + 0.00411388 prot_G00503 [chloroplast] + 0.00354605 prot_G00579 [chloroplast] + 0.00334461 prot_G00816 [chloroplast] + 0.00747528 prot_G01199 [chloroplast] + 0.0106338 prot_G01365 [chloroplast] + 0.0118793 prot_G01575 [chloroplast] + 0.0170967 prot_G01601 [chloroplast] + 0.0266649 prot_G01619 [chloroplast] + 0.0033811 prot_G01636 [chloroplast] + 0.0144323 prot_P56761 [chloroplast] + 0.00342562 prot_P56779 [chloroplast] + 0.00150243 prot_P56781 [chloroplast] + 0.0025454 prot_P56782 [chloroplast] + 0.00239724 prot_P56790 [chloroplast] + 0.00163125 prot_P60129 [chloroplast] + 0.00139477 prot_P61839 [chloroplast] + 0.00161446 prot_P62095 [chloroplast] + 0.00152104 prot_P62100 [chloroplast] + 0.00138054 prot_P62109 [chloroplast] + 0.00172321 prot_P62113 [chloroplast] => O2, oxygen [chloroplast] + 4 H+, proton [thylakoidLumen] + 2 Plastoquinol-9 [chloroplast]
   Genes: ATTanz_1_CG10110 and ATTanz_1_CG10500 and ATTanz_1_CG11030 and ATTanz_1_CG11040 and ATTanz_1_1G15490 and ATTanz_1_1G42390 and ATTanz_1_1G59910 and ATTanz_1_1G70640 and ATTanz_1_2G14190 and ATTanz_1_2G29960 and ATTanz_1_3G30260 and ATTanz_1_4G14150 and ATTanz_1_5G66040 and AtCg00070 and AtCg00080 and AtCg00220 and AtCg00270 and AtCg00300 and AtCg00550 and AtCg00560 and AtCg00570 and AtCg00580 and AtCg00690 and AtCg00700

1442. photosystem II, EC 1.10.3.9
   2 H2O, water [chloroplast] + 4 H+, proton [chloroplast] + 4 Photon [chloroplast] + 2 Plastoquinone-9 [chloroplast] + 0.00847227 prot_G00024 [chloroplast] + 0.00585607 prot_G00137 [chloroplast] + 0.00852701 prot_G00232 [chloroplast] + 0.0043989 prot_G00284 [chloroplast] + 0.00411388 prot_G00503 [chloroplast] + 0.00354605 prot_G00579 [chloroplast] + 0.00334461 prot_G00816 [chloroplast] + 0.00747528 prot_G01199 [chloroplast] + 0.0106338 prot_G01365 [chloroplast] + 0.0162694 prot_G01576 [chloroplast] + 0.0106965 prot_G01588 [chloroplast] + 0.0033811 prot_G01636 [chloroplast] + 0.0266649 prot_G01698 [chloroplast] + 0.0144323 prot_P56761 [chloroplast] + 0.00342562 prot_P56779 [chloroplast] + 0.00150243 prot_P56781 [chloroplast] + 0.0025454 prot_P56782 [chloroplast] + 0.00239724 prot_P56790 [chloroplast] + 0.00163125 prot_P60129 [chloroplast] + 0.00139477 prot_P61839 [chloroplast] + 0.00161446 prot_P62095 [chloroplast] + 0.00152104 prot_P62100 [chloroplast] + 0.00138054 prot_P62109 [chloroplast] + 0.00172321 prot_P62113 [chloroplast] => O2, oxygen [chloroplast] + 4 H+, proton [thylakoidLumen] + 2 Plastoquinol-9 [chloroplast]
   Genes: ATTanz_1_CG10360 and ATTanz_1_CG10540 and ATTanz_1_CG10730 and ATTanz_1_CG11040 and ATTanz_1_1G15490 and ATTanz_1_1G42390 and ATTanz_1_1G59910 and ATTanz_1_1G70640 and ATTanz_1_2G14190 and ATTanz_1_2G29960 and ATTanz_1_3G30260 and ATTanz_1_4G14150 and ATTanz_1_5G66040 and AtCg00070 and AtCg00080 and AtCg00220 and AtCg00270 and AtCg00300 and AtCg00550 and AtCg00560 and AtCg00570 and AtCg00580 and AtCg00690 and AtCg00700

1443. photosystem II, EC 1.10.3.9
   2 H2O, water [chloroplast] + 4 H+, proton [chloroplast] + 4 Photon [chloroplast] + 2 Plastoquinone-9 [chloroplast] + 0.00847227 prot_G00024 [chloroplast] + 0.00585607 prot_G00137 [chloroplast] + 0.00852701 prot_G00232 [chloroplast] + 0.0043989 prot_G00284 [chloroplast] + 0.00411388 prot_G00503 [chloroplast] + 0.00354605 prot_G00579 [chloroplast] + 0.00334461 prot_G00816 [chloroplast] + 0.00747528 prot_G01199 [chloroplast] + 0.0106338 prot_G01365 [chloroplast] + 0.0033811 prot_G01568 [chloroplast] + 0.0118793 prot_G01589 [chloroplast] + 0.0266649 prot_G01619 [chloroplast] + 0.0170967 prot_G01639 [chloroplast] + 0.0144323 prot_P56761 [chloroplast] + 0.00342562 prot_P56779 [chloroplast] + 0.00150243 prot_P56781 [chloroplast] + 0.0025454 prot_P56782 [chloroplast] + 0.00239724 prot_P56790 [chloroplast] + 0.00163125 prot_P60129 [chloroplast] + 0.00139477 prot_P61839 [chloroplast] + 0.00161446 prot_P62095 [chloroplast] + 0.00152104 prot_P62100 [chloroplast] + 0.00138054 prot_P62109 [chloroplast] + 0.00172321 prot_P62113 [chloroplast] => O2, oxygen [chloroplast] + 4 H+, proton [thylakoidLumen] + 2 Plastoquinol-9 [chloroplast]
   Genes: ATTanz_1_CG10300 and ATTanz_1_CG10500 and ATTanz_1_CG10930 and ATTanz_1_CG10940 and ATTanz_1_1G15490 and ATTanz_1_1G42390 and ATTanz_1_1G59910 and ATTanz_1_1G70640 and ATTanz_1_2G14190 and ATTanz_1_2G29960 and ATTanz_1_3G30260 and ATTanz_1_4G14150 and ATTanz_1_5G66040 and AtCg00070 and AtCg00080 and AtCg00220 and AtCg00270 and AtCg00300 and AtCg00550 and AtCg00560 and AtCg00570 and AtCg00580 and AtCg00690 and AtCg00700

1444. photosystem II, EC 1.10.3.9
   2 H2O, water [chloroplast] + 4 H+, proton [chloroplast] + 4 Photon [chloroplast] + 2 Plastoquinone-9 [chloroplast] + 0.00847227 prot_G00024 [chloroplast] + 0.00585607 prot_G00137 [chloroplast] + 0.00852701 prot_G00232 [chloroplast] + 0.0043989 prot_G00284 [chloroplast] + 0.00411388 prot_G00503 [chloroplast] + 0.00354605 prot_G00579 [chloroplast] + 0.00334461 prot_G00816 [chloroplast] + 0.00747528 prot_G01199 [chloroplast] + 0.0106338 prot_G01365 [chloroplast] + 0.0162694 prot_G01576 [chloroplast] + 0.0266649 prot_G01696 [chloroplast] + 0.0118793 prot_G01706 [chloroplast] + 0.0033811 prot_G01740 [chloroplast] + 0.0144323 prot_P56761 [chloroplast] + 0.00342562 prot_P56779 [chloroplast] + 0.00150243 prot_P56781 [chloroplast] + 0.0025454 prot_P56782 [chloroplast] + 0.00239724 prot_P56790 [chloroplast] + 0.00163125 prot_P60129 [chloroplast] + 0.00139477 prot_P61839 [chloroplast] + 0.00161446 prot_P62095 [chloroplast] + 0.00152104 prot_P62100 [chloroplast] + 0.00138054 prot_P62109 [chloroplast] + 0.00172321 prot_P62113 [chloroplast] => O2, oxygen [chloroplast] + 4 H+, proton [thylakoidLumen] + 2 Plastoquinol-9 [chloroplast]
   Genes: ATTanz_1_CG10190 and ATTanz_1_CG10590 and ATTanz_1_CG10730 and ATTanz_1_CG11160 and ATTanz_1_1G15490 and ATTanz_1_1G42390 and ATTanz_1_1G59910 and ATTanz_1_1G70640 and ATTanz_1_2G14190 and ATTanz_1_2G29960 and ATTanz_1_3G30260 and ATTanz_1_4G14150 and ATTanz_1_5G66040 and AtCg00070 and AtCg00080 and AtCg00220 and AtCg00270 and AtCg00300 and AtCg00550 and AtCg00560 and AtCg00570 and AtCg00580 and AtCg00690 and AtCg00700

1445. photosystem II, EC 1.10.3.9
   2 H2O, water [chloroplast] + 4 H+, proton [chloroplast] + 4 Photon [chloroplast] + 2 Plastoquinone-9 [chloroplast] + 0.00847227 prot_G00024 [chloroplast] + 0.00585607 prot_G00137 [chloroplast] + 0.00852701 prot_G00232 [chloroplast] + 0.0043989 prot_G00284 [chloroplast] + 0.00411388 prot_G00503 [chloroplast] + 0.00354605 prot_G00579 [chloroplast] + 0.00334461 prot_G00816 [chloroplast] + 0.00747528 prot_G01199 [chloroplast] + 0.0106338 prot_G01365 [chloroplast] + 0.0033811 prot_G01568 [chloroplast] + 0.0118793 prot_G01575 [chloroplast] + 0.0170967 prot_G01601 [chloroplast] + 0.0266649 prot_G01696 [chloroplast] + 0.0144323 prot_P56761 [chloroplast] + 0.00342562 prot_P56779 [chloroplast] + 0.00150243 prot_P56781 [chloroplast] + 0.0025454 prot_P56782 [chloroplast] + 0.00239724 prot_P56790 [chloroplast] + 0.00163125 prot_P60129 [chloroplast] + 0.00139477 prot_P61839 [chloroplast] + 0.00161446 prot_P62095 [chloroplast] + 0.00152104 prot_P62100 [chloroplast] + 0.00138054 prot_P62109 [chloroplast] + 0.00172321 prot_P62113 [chloroplast] => O2, oxygen [chloroplast] + 4 H+, proton [thylakoidLumen] + 2 Plastoquinol-9 [chloroplast]
   Genes: ATTanz_1_CG10110 and ATTanz_1_CG10590 and ATTanz_1_CG10940 and ATTanz_1_CG11030 and ATTanz_1_1G15490 and ATTanz_1_1G42390 and ATTanz_1_1G59910 and ATTanz_1_1G70640 and ATTanz_1_2G14190 and ATTanz_1_2G29960 and ATTanz_1_3G30260 and ATTanz_1_4G14150 and ATTanz_1_5G66040 and AtCg00070 and AtCg00080 and AtCg00220 and AtCg00270 and AtCg00300 and AtCg00550 and AtCg00560 and AtCg00570 and AtCg00580 and AtCg00690 and AtCg00700

1446. photosystem II, EC 1.10.3.9
   2 H2O, water [chloroplast] + 4 H+, proton [chloroplast] + 4 Photon [chloroplast] + 2 Plastoquinone-9 [chloroplast] + 0.00847227 prot_G00024 [chloroplast] + 0.00585607 prot_G00137 [chloroplast] + 0.00852701 prot_G00232 [chloroplast] + 0.0043989 prot_G00284 [chloroplast] + 0.00411388 prot_G00503 [chloroplast] + 0.00354605 prot_G00579 [chloroplast] + 0.00334461 prot_G00816 [chloroplast] + 0.00721216 prot_G01079 [chloroplast] + 0.0106338 prot_G01365 [chloroplast] + 0.0106965 prot_G01588 [chloroplast] + 0.0033811 prot_G01684 [chloroplast] + 0.0167511 prot_G01767 [chloroplast] + 0.014829 prot_G01779 [chloroplast] + 0.0144323 prot_P56761 [chloroplast] + 0.00342562 prot_P56779 [chloroplast] + 0.00150243 prot_P56781 [chloroplast] + 0.0025454 prot_P56782 [chloroplast] + 0.00239724 prot_P56790 [chloroplast] + 0.00163125 prot_P60129 [chloroplast] + 0.00139477 prot_P61839 [chloroplast] + 0.00161446 prot_P62095 [chloroplast] + 0.00152104 prot_P62100 [chloroplast] + 0.00138054 prot_P62109 [chloroplast] + 0.00172321 prot_P62113 [chloroplast] => O2, oxygen [chloroplast] + 4 H+, proton [thylakoidLumen] + 2 Plastoquinol-9 [chloroplast]
   Genes: ATTanz_1_CG10360 and ATTanz_1_CG10430 and ATTanz_1_CG11350 and ATTanz_1_CG11570 and ATTanz_1_1G15490 and ATTanz_1_1G42390 and ATTanz_1_1G59910 and ATTanz_1_1G70640 and ATTanz_1_2G14190 and ATTanz_1_2G29960 and ATTanz_1_3G30260 and ATTanz_1_4G28350 and ATTanz_1_5G66040 and AtCg00070 and AtCg00080 and AtCg00220 and AtCg00270 and AtCg00300 and AtCg00550 and AtCg00560 and AtCg00570 and AtCg00580 and AtCg00690 and AtCg00700

1447. photosystem II, EC 1.10.3.9
   2 H2O, water [chloroplast] + 4 H+, proton [chloroplast] + 4 Photon [chloroplast] + 2 Plastoquinone-9 [chloroplast] + 0.00847227 prot_G00024 [chloroplast] + 0.00585607 prot_G00137 [chloroplast] + 0.00852701 prot_G00232 [chloroplast] + 0.0043989 prot_G00284 [chloroplast] + 0.00411388 prot_G00503 [chloroplast] + 0.00354605 prot_G00579 [chloroplast] + 0.00334461 prot_G00816 [chloroplast] + 0.00747528 prot_G01199 [chloroplast] + 0.0106338 prot_G01365 [chloroplast] + 0.0118793 prot_G01575 [chloroplast] + 0.0033811 prot_G01636 [chloroplast] + 0.0170967 prot_G01639 [chloroplast] + 0.0266649 prot_G01696 [chloroplast] + 0.0144323 prot_P56761 [chloroplast] + 0.00342562 prot_P56779 [chloroplast] + 0.00150243 prot_P56781 [chloroplast] + 0.0025454 prot_P56782 [chloroplast] + 0.00239724 prot_P56790 [chloroplast] + 0.00163125 prot_P60129 [chloroplast] + 0.00139477 prot_P61839 [chloroplast] + 0.00161446 prot_P62095 [chloroplast] + 0.00152104 prot_P62100 [chloroplast] + 0.00138054 prot_P62109 [chloroplast] + 0.00172321 prot_P62113 [chloroplast] => O2, oxygen [chloroplast] + 4 H+, proton [thylakoidLumen] + 2 Plastoquinol-9 [chloroplast]
   Genes: ATTanz_1_CG10110 and ATTanz_1_CG10590 and ATTanz_1_CG10930 and ATTanz_1_CG11040 and ATTanz_1_1G15490 and ATTanz_1_1G42390 and ATTanz_1_1G59910 and ATTanz_1_1G70640 and ATTanz_1_2G14190 and ATTanz_1_2G29960 and ATTanz_1_3G30260 and ATTanz_1_4G14150 and ATTanz_1_5G66040 and AtCg00070 and AtCg00080 and AtCg00220 and AtCg00270 and AtCg00300 and AtCg00550 and AtCg00560 and AtCg00570 and AtCg00580 and AtCg00690 and AtCg00700

1448. photosystem II, EC 1.10.3.9
   2 H2O, water [chloroplast] + 4 H+, proton [chloroplast] + 4 Photon [chloroplast] + 2 Plastoquinone-9 [chloroplast] + 0.00847227 prot_G00024 [chloroplast] + 0.00585607 prot_G00137 [chloroplast] + 0.00852701 prot_G00232 [chloroplast] + 0.0043989 prot_G00284 [chloroplast] + 0.00411388 prot_G00503 [chloroplast] + 0.00354605 prot_G00579 [chloroplast] + 0.00334461 prot_G00816 [chloroplast] + 0.00747528 prot_G01199 [chloroplast] + 0.0106338 prot_G01365 [chloroplast] + 0.0033811 prot_G01568 [chloroplast] + 0.0266649 prot_G01698 [chloroplast] + 0.0170967 prot_G01717 [chloroplast] + 0.0118793 prot_G01726 [chloroplast] + 0.0144323 prot_P56761 [chloroplast] + 0.00342562 prot_P56779 [chloroplast] + 0.00150243 prot_P56781 [chloroplast] + 0.0025454 prot_P56782 [chloroplast] + 0.00239724 prot_P56790 [chloroplast] + 0.00163125 prot_P60129 [chloroplast] + 0.00139477 prot_P61839 [chloroplast] + 0.00161446 prot_P62095 [chloroplast] + 0.00152104 prot_P62100 [chloroplast] + 0.00138054 prot_P62109 [chloroplast] + 0.00172321 prot_P62113 [chloroplast] => O2, oxygen [chloroplast] + 4 H+, proton [thylakoidLumen] + 2 Plastoquinol-9 [chloroplast]
   Genes: ATTanz_1_CG10040 and ATTanz_1_CG10540 and ATTanz_1_CG10940 and ATTanz_1_CG11150 and ATTanz_1_1G15490 and ATTanz_1_1G42390 and ATTanz_1_1G59910 and ATTanz_1_1G70640 and ATTanz_1_2G14190 and ATTanz_1_2G29960 and ATTanz_1_3G30260 and ATTanz_1_4G14150 and ATTanz_1_5G66040 and AtCg00070 and AtCg00080 and AtCg00220 and AtCg00270 and AtCg00300 and AtCg00550 and AtCg00560 and AtCg00570 and AtCg00580 and AtCg00690 and AtCg00700

1449. photosystem II, EC 1.10.3.9
   2 H2O, water [chloroplast] + 4 H+, proton [chloroplast] + 4 Photon [chloroplast] + 2 Plastoquinone-9 [chloroplast] + 0.00847227 prot_G00024 [chloroplast] + 0.00585607 prot_G00137 [chloroplast] + 0.00852701 prot_G00232 [chloroplast] + 0.0043989 prot_G00284 [chloroplast] + 0.00411388 prot_G00503 [chloroplast] + 0.00354605 prot_G00579 [chloroplast] + 0.00334461 prot_G00816 [chloroplast] + 0.00747528 prot_G01199 [chloroplast] + 0.0106338 prot_G01365 [chloroplast] + 0.0170967 prot_G01639 [chloroplast] + 0.0266649 prot_G01698 [chloroplast] + 0.0118793 prot_G01726 [chloroplast] + 0.0033811 prot_G01740 [chloroplast] + 0.0144323 prot_P56761 [chloroplast] + 0.00342562 prot_P56779 [chloroplast] + 0.00150243 prot_P56781 [chloroplast] + 0.0025454 prot_P56782 [chloroplast] + 0.00239724 prot_P56790 [chloroplast] + 0.00163125 prot_P60129 [chloroplast] + 0.00139477 prot_P61839 [chloroplast] + 0.00161446 prot_P62095 [chloroplast] + 0.00152104 prot_P62100 [chloroplast] + 0.00138054 prot_P62109 [chloroplast] + 0.00172321 prot_P62113 [chloroplast] => O2, oxygen [chloroplast] + 4 H+, proton [thylakoidLumen] + 2 Plastoquinol-9 [chloroplast]
   Genes: ATTanz_1_CG10040 and ATTanz_1_CG10540 and ATTanz_1_CG10930 and ATTanz_1_CG11160 and ATTanz_1_1G15490 and ATTanz_1_1G42390 and ATTanz_1_1G59910 and ATTanz_1_1G70640 and ATTanz_1_2G14190 and ATTanz_1_2G29960 and ATTanz_1_3G30260 and ATTanz_1_4G14150 and ATTanz_1_5G66040 and AtCg00070 and AtCg00080 and AtCg00220 and AtCg00270 and AtCg00300 and AtCg00550 and AtCg00560 and AtCg00570 and AtCg00580 and AtCg00690 and AtCg00700

1450. photosystem II, EC 1.10.3.9
   2 H2O, water [chloroplast] + 4 H+, proton [chloroplast] + 4 Photon [chloroplast] + 2 Plastoquinone-9 [chloroplast] + 0.00847227 prot_G00024 [chloroplast] + 0.00585607 prot_G00137 [chloroplast] + 0.00852701 prot_G00232 [chloroplast] + 0.0043989 prot_G00284 [chloroplast] + 0.00411388 prot_G00503 [chloroplast] + 0.00354605 prot_G00579 [chloroplast] + 0.00334461 prot_G00816 [chloroplast] + 0.00747528 prot_G01199 [chloroplast] + 0.0106338 prot_G01365 [chloroplast] + 0.0162694 prot_G01576 [chloroplast] + 0.0266649 prot_G01698 [chloroplast] + 0.0118793 prot_G01726 [chloroplast] + 0.0033811 prot_G01765 [chloroplast] + 0.0144323 prot_P56761 [chloroplast] + 0.00342562 prot_P56779 [chloroplast] + 0.00150243 prot_P56781 [chloroplast] + 0.0025454 prot_P56782 [chloroplast] + 0.00239724 prot_P56790 [chloroplast] + 0.00163125 prot_P60129 [chloroplast] + 0.00139477 prot_P61839 [chloroplast] + 0.00161446 prot_P62095 [chloroplast] + 0.00152104 prot_P62100 [chloroplast] + 0.00138054 prot_P62109 [chloroplast] + 0.00172321 prot_P62113 [chloroplast] => O2, oxygen [chloroplast] + 4 H+, proton [thylakoidLumen] + 2 Plastoquinol-9 [chloroplast]
   Genes: ATTanz_1_CG10040 and ATTanz_1_CG10540 and ATTanz_1_CG10730 and ATTanz_1_CG11360 and ATTanz_1_1G15490 and ATTanz_1_1G42390 and ATTanz_1_1G59910 and ATTanz_1_1G70640 and ATTanz_1_2G14190 and ATTanz_1_2G29960 and ATTanz_1_3G30260 and ATTanz_1_4G14150 and ATTanz_1_5G66040 and AtCg00070 and AtCg00080 and AtCg00220 and AtCg00270 and AtCg00300 and AtCg00550 and AtCg00560 and AtCg00570 and AtCg00580 and AtCg00690 and AtCg00700

1451. photosystem II, EC 1.10.3.9
   2 H2O, water [chloroplast] + 4 H+, proton [chloroplast] + 4 Photon [chloroplast] + 2 Plastoquinone-9 [chloroplast] + 0.00847227 prot_G00024 [chloroplast] + 0.00585607 prot_G00137 [chloroplast] + 0.00852701 prot_G00232 [chloroplast] + 0.0043989 prot_G00284 [chloroplast] + 0.00411388 prot_G00503 [chloroplast] + 0.00354605 prot_G00579 [chloroplast] + 0.00334461 prot_G00816 [chloroplast] + 0.00747528 prot_G01199 [chloroplast] + 0.0106338 prot_G01365 [chloroplast] + 0.0033811 prot_G01568 [chloroplast] + 0.0106965 prot_G01588 [chloroplast] + 0.0170967 prot_G01639 [chloroplast] + 0.014829 prot_G01779 [chloroplast] + 0.0144323 prot_P56761 [chloroplast] + 0.00342562 prot_P56779 [chloroplast] + 0.00150243 prot_P56781 [chloroplast] + 0.0025454 prot_P56782 [chloroplast] + 0.00239724 prot_P56790 [chloroplast] + 0.00163125 prot_P60129 [chloroplast] + 0.00139477 prot_P61839 [chloroplast] + 0.00161446 prot_P62095 [chloroplast] + 0.00152104 prot_P62100 [chloroplast] + 0.00138054 prot_P62109 [chloroplast] + 0.00172321 prot_P62113 [chloroplast] => O2, oxygen [chloroplast] + 4 H+, proton [thylakoidLumen] + 2 Plastoquinol-9 [chloroplast]
   Genes: ATTanz_1_CG10360 and ATTanz_1_CG10430 and ATTanz_1_CG10930 and ATTanz_1_CG10940 and ATTanz_1_1G15490 and ATTanz_1_1G42390 and ATTanz_1_1G59910 and ATTanz_1_1G70640 and ATTanz_1_2G14190 and ATTanz_1_2G29960 and ATTanz_1_3G30260 and ATTanz_1_4G14150 and ATTanz_1_5G66040 and AtCg00070 and AtCg00080 and AtCg00220 and AtCg00270 and AtCg00300 and AtCg00550 and AtCg00560 and AtCg00570 and AtCg00580 and AtCg00690 and AtCg00700

1452. photosystem II, EC 1.10.3.9
   2 H2O, water [chloroplast] + 4 H+, proton [chloroplast] + 4 Photon [chloroplast] + 2 Plastoquinone-9 [chloroplast] + 0.00847227 prot_G00024 [chloroplast] + 0.00585607 prot_G00137 [chloroplast] + 0.00852701 prot_G00232 [chloroplast] + 0.0043989 prot_G00284 [chloroplast] + 0.00411388 prot_G00503 [chloroplast] + 0.00354605 prot_G00579 [chloroplast] + 0.00334461 prot_G00816 [chloroplast] + 0.00747528 prot_G01199 [chloroplast] + 0.0106338 prot_G01365 [chloroplast] + 0.0162694 prot_G01576 [chloroplast] + 0.0118793 prot_G01589 [chloroplast] + 0.0033811 prot_G01636 [chloroplast] + 0.0266649 prot_G01696 [chloroplast] + 0.0144323 prot_P56761 [chloroplast] + 0.00342562 prot_P56779 [chloroplast] + 0.00150243 prot_P56781 [chloroplast] + 0.0025454 prot_P56782 [chloroplast] + 0.00239724 prot_P56790 [chloroplast] + 0.00163125 prot_P60129 [chloroplast] + 0.00139477 prot_P61839 [chloroplast] + 0.00161446 prot_P62095 [chloroplast] + 0.00152104 prot_P62100 [chloroplast] + 0.00138054 prot_P62109 [chloroplast] + 0.00172321 prot_P62113 [chloroplast] => O2, oxygen [chloroplast] + 4 H+, proton [thylakoidLumen] + 2 Plastoquinol-9 [chloroplast]
   Genes: ATTanz_1_CG10300 and ATTanz_1_CG10590 and ATTanz_1_CG10730 and ATTanz_1_CG11040 and ATTanz_1_1G15490 and ATTanz_1_1G42390 and ATTanz_1_1G59910 and ATTanz_1_1G70640 and ATTanz_1_2G14190 and ATTanz_1_2G29960 and ATTanz_1_3G30260 and ATTanz_1_4G14150 and ATTanz_1_5G66040 and AtCg00070 and AtCg00080 and AtCg00220 and AtCg00270 and AtCg00300 and AtCg00550 and AtCg00560 and AtCg00570 and AtCg00580 and AtCg00690 and AtCg00700

1453. photosystem II, EC 1.10.3.9
   2 H2O, water [chloroplast] + 4 H+, proton [chloroplast] + 4 Photon [chloroplast] + 2 Plastoquinone-9 [chloroplast] + 0.00847227 prot_G00024 [chloroplast] + 0.00585607 prot_G00137 [chloroplast] + 0.00852701 prot_G00232 [chloroplast] + 0.0043989 prot_G00284 [chloroplast] + 0.00411388 prot_G00503 [chloroplast] + 0.00354605 prot_G00579 [chloroplast] + 0.00334461 prot_G00816 [chloroplast] + 0.00747528 prot_G01199 [chloroplast] + 0.0106338 prot_G01365 [chloroplast] + 0.0033811 prot_G01568 [chloroplast] + 0.0170967 prot_G01601 [chloroplast] + 0.0266649 prot_G01619 [chloroplast] + 0.0118793 prot_G01706 [chloroplast] + 0.0144323 prot_P56761 [chloroplast] + 0.00342562 prot_P56779 [chloroplast] + 0.00150243 prot_P56781 [chloroplast] + 0.0025454 prot_P56782 [chloroplast] + 0.00239724 prot_P56790 [chloroplast] + 0.00163125 prot_P60129 [chloroplast] + 0.00139477 prot_P61839 [chloroplast] + 0.00161446 prot_P62095 [chloroplast] + 0.00152104 prot_P62100 [chloroplast] + 0.00138054 prot_P62109 [chloroplast] + 0.00172321 prot_P62113 [chloroplast] => O2, oxygen [chloroplast] + 4 H+, proton [thylakoidLumen] + 2 Plastoquinol-9 [chloroplast]
   Genes: ATTanz_1_CG10190 and ATTanz_1_CG10500 and ATTanz_1_CG10940 and ATTanz_1_CG11030 and ATTanz_1_1G15490 and ATTanz_1_1G42390 and ATTanz_1_1G59910 and ATTanz_1_1G70640 and ATTanz_1_2G14190 and ATTanz_1_2G29960 and ATTanz_1_3G30260 and ATTanz_1_4G14150 and ATTanz_1_5G66040 and AtCg00070 and AtCg00080 and AtCg00220 and AtCg00270 and AtCg00300 and AtCg00550 and AtCg00560 and AtCg00570 and AtCg00580 and AtCg00690 and AtCg00700

1454. photosystem II, EC 1.10.3.9
   2 H2O, water [chloroplast] + 4 H+, proton [chloroplast] + 4 Photon [chloroplast] + 2 Plastoquinone-9 [chloroplast] + 0.00847227 prot_G00024 [chloroplast] + 0.00585607 prot_G00137 [chloroplast] + 0.00852701 prot_G00232 [chloroplast] + 0.0043989 prot_G00284 [chloroplast] + 0.00411388 prot_G00503 [chloroplast] + 0.00354605 prot_G00579 [chloroplast] + 0.00334461 prot_G00816 [chloroplast] + 0.00747528 prot_G01199 [chloroplast] + 0.0106338 prot_G01365 [chloroplast] + 0.0266649 prot_G01619 [chloroplast] + 0.0033811 prot_G01636 [chloroplast] + 0.0170967 prot_G01639 [chloroplast] + 0.0118793 prot_G01706 [chloroplast] + 0.0144323 prot_P56761 [chloroplast] + 0.00342562 prot_P56779 [chloroplast] + 0.00150243 prot_P56781 [chloroplast] + 0.0025454 prot_P56782 [chloroplast] + 0.00239724 prot_P56790 [chloroplast] + 0.00163125 prot_P60129 [chloroplast] + 0.00139477 prot_P61839 [chloroplast] + 0.00161446 prot_P62095 [chloroplast] + 0.00152104 prot_P62100 [chloroplast] + 0.00138054 prot_P62109 [chloroplast] + 0.00172321 prot_P62113 [chloroplast] => O2, oxygen [chloroplast] + 4 H+, proton [thylakoidLumen] + 2 Plastoquinol-9 [chloroplast]
   Genes: ATTanz_1_CG10190 and ATTanz_1_CG10500 and ATTanz_1_CG10930 and ATTanz_1_CG11040 and ATTanz_1_1G15490 and ATTanz_1_1G42390 and ATTanz_1_1G59910 and ATTanz_1_1G70640 and ATTanz_1_2G14190 and ATTanz_1_2G29960 and ATTanz_1_3G30260 and ATTanz_1_4G14150 and ATTanz_1_5G66040 and AtCg00070 and AtCg00080 and AtCg00220 and AtCg00270 and AtCg00300 and AtCg00550 and AtCg00560 and AtCg00570 and AtCg00580 and AtCg00690 and AtCg00700

1455. photosystem II, EC 1.10.3.9
   2 H2O, water [chloroplast] + 4 H+, proton [chloroplast] + 4 Photon [chloroplast] + 2 Plastoquinone-9 [chloroplast] + 0.00847227 prot_G00024 [chloroplast] + 0.00585607 prot_G00137 [chloroplast] + 0.00852701 prot_G00232 [chloroplast] + 0.0043989 prot_G00284 [chloroplast] + 0.00411388 prot_G00503 [chloroplast] + 0.00354605 prot_G00579 [chloroplast] + 0.00334461 prot_G00816 [chloroplast] + 0.00747528 prot_G01199 [chloroplast] + 0.0106338 prot_G01365 [chloroplast] + 0.0033811 prot_G01636 [chloroplast] + 0.0170967 prot_G01717 [chloroplast] + 0.0118793 prot_G01726 [chloroplast] + 0.014829 prot_G01779 [chloroplast] + 0.0144323 prot_P56761 [chloroplast] + 0.00342562 prot_P56779 [chloroplast] + 0.00150243 prot_P56781 [chloroplast] + 0.0025454 prot_P56782 [chloroplast] + 0.00239724 prot_P56790 [chloroplast] + 0.00163125 prot_P60129 [chloroplast] + 0.00139477 prot_P61839 [chloroplast] + 0.00161446 prot_P62095 [chloroplast] + 0.00152104 prot_P62100 [chloroplast] + 0.00138054 prot_P62109 [chloroplast] + 0.00172321 prot_P62113 [chloroplast] => O2, oxygen [chloroplast] + 4 H+, proton [thylakoidLumen] + 2 Plastoquinol-9 [chloroplast]
   Genes: ATTanz_1_CG10040 and ATTanz_1_CG10430 and ATTanz_1_CG11040 and ATTanz_1_CG11150 and ATTanz_1_1G15490 and ATTanz_1_1G42390 and ATTanz_1_1G59910 and ATTanz_1_1G70640 and ATTanz_1_2G14190 and ATTanz_1_2G29960 and ATTanz_1_3G30260 and ATTanz_1_4G14150 and ATTanz_1_5G66040 and AtCg00070 and AtCg00080 and AtCg00220 and AtCg00270 and AtCg00300 and AtCg00550 and AtCg00560 and AtCg00570 and AtCg00580 and AtCg00690 and AtCg00700

1456. photosystem II, EC 1.10.3.9
   2 H2O, water [chloroplast] + 4 H+, proton [chloroplast] + 4 Photon [chloroplast] + 2 Plastoquinone-9 [chloroplast] + 0.00847227 prot_G00024 [chloroplast] + 0.00585607 prot_G00137 [chloroplast] + 0.00852701 prot_G00232 [chloroplast] + 0.0043989 prot_G00284 [chloroplast] + 0.00411388 prot_G00503 [chloroplast] + 0.00354605 prot_G00579 [chloroplast] + 0.00334461 prot_G00816 [chloroplast] + 0.00747528 prot_G01199 [chloroplast] + 0.0106338 prot_G01365 [chloroplast] + 0.0170967 prot_G01601 [chloroplast] + 0.0118793 prot_G01726 [chloroplast] + 0.0033811 prot_G01740 [chloroplast] + 0.014829 prot_G01779 [chloroplast] + 0.0144323 prot_P56761 [chloroplast] + 0.00342562 prot_P56779 [chloroplast] + 0.00150243 prot_P56781 [chloroplast] + 0.0025454 prot_P56782 [chloroplast] + 0.00239724 prot_P56790 [chloroplast] + 0.00163125 prot_P60129 [chloroplast] + 0.00139477 prot_P61839 [chloroplast] + 0.00161446 prot_P62095 [chloroplast] + 0.00152104 prot_P62100 [chloroplast] + 0.00138054 prot_P62109 [chloroplast] + 0.00172321 prot_P62113 [chloroplast] => O2, oxygen [chloroplast] + 4 H+, proton [thylakoidLumen] + 2 Plastoquinol-9 [chloroplast]
   Genes: ATTanz_1_CG10040 and ATTanz_1_CG10430 and ATTanz_1_CG11030 and ATTanz_1_CG11160 and ATTanz_1_1G15490 and ATTanz_1_1G42390 and ATTanz_1_1G59910 and ATTanz_1_1G70640 and ATTanz_1_2G14190 and ATTanz_1_2G29960 and ATTanz_1_3G30260 and ATTanz_1_4G14150 and ATTanz_1_5G66040 and AtCg00070 and AtCg00080 and AtCg00220 and AtCg00270 and AtCg00300 and AtCg00550 and AtCg00560 and AtCg00570 and AtCg00580 and AtCg00690 and AtCg00700

1457. photosystem II, EC 1.10.3.9
   2 H2O, water [chloroplast] + 4 H+, proton [chloroplast] + 4 Photon [chloroplast] + 2 Plastoquinone-9 [chloroplast] + 0.00847227 prot_G00024 [chloroplast] + 0.00585607 prot_G00137 [chloroplast] + 0.00852701 prot_G00232 [chloroplast] + 0.0043989 prot_G00284 [chloroplast] + 0.00411388 prot_G00503 [chloroplast] + 0.00354605 prot_G00579 [chloroplast] + 0.00334461 prot_G00816 [chloroplast] + 0.00721216 prot_G01079 [chloroplast] + 0.0106338 prot_G01365 [chloroplast] + 0.0118793 prot_G01589 [chloroplast] + 0.0170967 prot_G01673 [chloroplast] + 0.0033811 prot_G01684 [chloroplast] + 0.0266649 prot_G01696 [chloroplast] + 0.0144323 prot_P56761 [chloroplast] + 0.00342562 prot_P56779 [chloroplast] + 0.00150243 prot_P56781 [chloroplast] + 0.0025454 prot_P56782 [chloroplast] + 0.00239724 prot_P56790 [chloroplast] + 0.00163125 prot_P60129 [chloroplast] + 0.00139477 prot_P61839 [chloroplast] + 0.00161446 prot_P62095 [chloroplast] + 0.00152104 prot_P62100 [chloroplast] + 0.00138054 prot_P62109 [chloroplast] + 0.00172321 prot_P62113 [chloroplast] => O2, oxygen [chloroplast] + 4 H+, proton [thylakoidLumen] + 2 Plastoquinol-9 [chloroplast]
   Genes: ATTanz_1_CG10300 and ATTanz_1_CG10590 and ATTanz_1_CG11250 and ATTanz_1_CG11570 and ATTanz_1_1G15490 and ATTanz_1_1G42390 and ATTanz_1_1G59910 and ATTanz_1_1G70640 and ATTanz_1_2G14190 and ATTanz_1_2G29960 and ATTanz_1_3G30260 and ATTanz_1_4G28350 and ATTanz_1_5G66040 and AtCg00070 and AtCg00080 and AtCg00220 and AtCg00270 and AtCg00300 and AtCg00550 and AtCg00560 and AtCg00570 and AtCg00580 and AtCg00690 and AtCg00700

1458. photosystem II, EC 1.10.3.9
   2 H2O, water [chloroplast] + 4 H+, proton [chloroplast] + 4 Photon [chloroplast] + 2 Plastoquinone-9 [chloroplast] + 0.00847227 prot_G00024 [chloroplast] + 0.00585607 prot_G00137 [chloroplast] + 0.00852701 prot_G00232 [chloroplast] + 0.0043989 prot_G00284 [chloroplast] + 0.00411388 prot_G00503 [chloroplast] + 0.00354605 prot_G00579 [chloroplast] + 0.00334461 prot_G00816 [chloroplast] + 0.00747528 prot_G01199 [chloroplast] + 0.0106338 prot_G01365 [chloroplast] + 0.0033811 prot_G01568 [chloroplast] + 0.0170967 prot_G01673 [chloroplast] + 0.0118793 prot_G01726 [chloroplast] + 0.014829 prot_G01779 [chloroplast] + 0.0144323 prot_P56761 [chloroplast] + 0.00342562 prot_P56779 [chloroplast] + 0.00150243 prot_P56781 [chloroplast] + 0.0025454 prot_P56782 [chloroplast] + 0.00239724 prot_P56790 [chloroplast] + 0.00163125 prot_P60129 [chloroplast] + 0.00139477 prot_P61839 [chloroplast] + 0.00161446 prot_P62095 [chloroplast] + 0.00152104 prot_P62100 [chloroplast] + 0.00138054 prot_P62109 [chloroplast] + 0.00172321 prot_P62113 [chloroplast] => O2, oxygen [chloroplast] + 4 H+, proton [thylakoidLumen] + 2 Plastoquinol-9 [chloroplast]
   Genes: ATTanz_1_CG10040 and ATTanz_1_CG10430 and ATTanz_1_CG10940 and ATTanz_1_CG11250 and ATTanz_1_1G15490 and ATTanz_1_1G42390 and ATTanz_1_1G59910 and ATTanz_1_1G70640 and ATTanz_1_2G14190 and ATTanz_1_2G29960 and ATTanz_1_3G30260 and ATTanz_1_4G14150 and ATTanz_1_5G66040 and AtCg00070 and AtCg00080 and AtCg00220 and AtCg00270 and AtCg00300 and AtCg00550 and AtCg00560 and AtCg00570 and AtCg00580 and AtCg00690 and AtCg00700

1459. photosystem II, EC 1.10.3.9
   2 H2O, water [chloroplast] + 4 H+, proton [chloroplast] + 4 Photon [chloroplast] + 2 Plastoquinone-9 [chloroplast] + 0.00847227 prot_G00024 [chloroplast] + 0.00585607 prot_G00137 [chloroplast] + 0.00852701 prot_G00232 [chloroplast] + 0.0043989 prot_G00284 [chloroplast] + 0.00411388 prot_G00503 [chloroplast] + 0.00354605 prot_G00579 [chloroplast] + 0.00334461 prot_G00816 [chloroplast] + 0.00747528 prot_G01199 [chloroplast] + 0.0106338 prot_G01365 [chloroplast] + 0.0170967 prot_G01639 [chloroplast] + 0.0033811 prot_G01664 [chloroplast] + 0.0118793 prot_G01726 [chloroplast] + 0.014829 prot_G01779 [chloroplast] + 0.0144323 prot_P56761 [chloroplast] + 0.00342562 prot_P56779 [chloroplast] + 0.00150243 prot_P56781 [chloroplast] + 0.0025454 prot_P56782 [chloroplast] + 0.00239724 prot_P56790 [chloroplast] + 0.00163125 prot_P60129 [chloroplast] + 0.00139477 prot_P61839 [chloroplast] + 0.00161446 prot_P62095 [chloroplast] + 0.00152104 prot_P62100 [chloroplast] + 0.00138054 prot_P62109 [chloroplast] + 0.00172321 prot_P62113 [chloroplast] => O2, oxygen [chloroplast] + 4 H+, proton [thylakoidLumen] + 2 Plastoquinol-9 [chloroplast]
   Genes: ATTanz_1_CG10040 and ATTanz_1_CG10430 and ATTanz_1_CG10930 and ATTanz_1_CG11260 and ATTanz_1_1G15490 and ATTanz_1_1G42390 and ATTanz_1_1G59910 and ATTanz_1_1G70640 and ATTanz_1_2G14190 and ATTanz_1_2G29960 and ATTanz_1_3G30260 and ATTanz_1_4G14150 and ATTanz_1_5G66040 and AtCg00070 and AtCg00080 and AtCg00220 and AtCg00270 and AtCg00300 and AtCg00550 and AtCg00560 and AtCg00570 and AtCg00580 and AtCg00690 and AtCg00700

1460. photosystem II, EC 1.10.3.9
   2 H2O, water [chloroplast] + 4 H+, proton [chloroplast] + 4 Photon [chloroplast] + 2 Plastoquinone-9 [chloroplast] + 0.00847227 prot_G00024 [chloroplast] + 0.00585607 prot_G00137 [chloroplast] + 0.00852701 prot_G00232 [chloroplast] + 0.0043989 prot_G00284 [chloroplast] + 0.00411388 prot_G00503 [chloroplast] + 0.00354605 prot_G00579 [chloroplast] + 0.00334461 prot_G00816 [chloroplast] + 0.00747528 prot_G01199 [chloroplast] + 0.0106338 prot_G01365 [chloroplast] + 0.0162694 prot_G01576 [chloroplast] + 0.0033811 prot_G01722 [chloroplast] + 0.0118793 prot_G01726 [chloroplast] + 0.014829 prot_G01779 [chloroplast] + 0.0144323 prot_P56761 [chloroplast] + 0.00342562 prot_P56779 [chloroplast] + 0.00150243 prot_P56781 [chloroplast] + 0.0025454 prot_P56782 [chloroplast] + 0.00239724 prot_P56790 [chloroplast] + 0.00163125 prot_P60129 [chloroplast] + 0.00139477 prot_P61839 [chloroplast] + 0.00161446 prot_P62095 [chloroplast] + 0.00152104 prot_P62100 [chloroplast] + 0.00138054 prot_P62109 [chloroplast] + 0.00172321 prot_P62113 [chloroplast] => O2, oxygen [chloroplast] + 4 H+, proton [thylakoidLumen] + 2 Plastoquinol-9 [chloroplast]
   Genes: ATTanz_1_CG10040 and ATTanz_1_CG10430 and ATTanz_1_CG10730 and ATTanz_1_CG11460 and ATTanz_1_1G15490 and ATTanz_1_1G42390 and ATTanz_1_1G59910 and ATTanz_1_1G70640 and ATTanz_1_2G14190 and ATTanz_1_2G29960 and ATTanz_1_3G30260 and ATTanz_1_4G14150 and ATTanz_1_5G66040 and AtCg00070 and AtCg00080 and AtCg00220 and AtCg00270 and AtCg00300 and AtCg00550 and AtCg00560 and AtCg00570 and AtCg00580 and AtCg00690 and AtCg00700